Pathway: Metabolic pathways - Halomonas elongata (part 4 of 8)
KEGG pathway hel01100
Organism: Halomonas elongata (Prokaryotes > Bacteria > other Gammaproteobacteria > Halomonas)
Derived from the reference map by orthology, which does not show that the pathway is active here.

Arginine biosynthesis, ornithine => arginine (module M00844, complete in this genome)
Step 1: Carbamoyl phosphate + L-Ornithine <=> L-Citrulline. Carbamoyl phosphate + L-Ornithine <=> Orthophosphate + L-Citrulline (R01398, EC 2.1.3.3). Catalysed by ornithine carbamoyltransferase: arcB (HELO_2675), argF (HELO_2746).
Step 2: L-Citrulline + L-Aspartate <=> N-(L-Arginino)succinate. ATP + L-Citrulline + L-Aspartate <=> AMP + Diphosphate + N-(L-Arginino)succinate (R01954, EC 6.3.4.5). Catalysed by argininosuccinate synthase: argG (HELO_2743).
Step 3: N-(L-Arginino)succinate <=> L-Arginine + Fumarate. N-(L-Arginino)succinate <=> Fumarate + L-Arginine (R01086, EC 4.3.2.1). Catalysed by argininosuccinate lyase: argH (HELO_4256).

Glutathione biosynthesis, glutamate => glutathione (module M00118, complete in this genome)
Step 1: L-Glutamate <=> gamma-L-Glutamyl-L-cysteine. ATP + L-Glutamate + L-Cysteine <=> ADP + Orthophosphate + gamma-L-Glutamyl-L-cysteine (R00894, EC 6.3.2.2). Catalysed by glutamate---cysteine ligase: gshA (HELO_1688).
Step 2: gamma-L-Glutamyl-L-cysteine <=> Glutathione. ATP + gamma-L-Glutamyl-L-cysteine + Glycine <=> ADP + Orthophosphate + Glutathione (R00497, EC 6.3.2.3). Catalysed by glutathione synthase: gshB (HELO_1058).

Proline degradation, proline => glutamate (module M00970, complete in this genome)
Step 1: L-Proline <=> (S)-1-Pyrroline-5-carboxylate. L-Proline + Quinone <=> (S)-1-Pyrroline-5-carboxylate + Hydroquinone (R01253, EC 1.5.5.2). Catalysed by RHH-type transcriptional regulator, proline utilization regulon repressor / proline dehydrogenase / delta 1-pyrroline-5-carboxylate dehydrogenase: putA (HELO_1802).
Step 2: (S)-1-Pyrroline-5-carboxylate <=> L-Glutamate 5-semialdehyde. L-Glutamate 5-semialdehyde <=> (S)-1-Pyrroline-5-carboxylate + H2O (R03314). Non-enzymatic.
Step 3: L-Glutamate 5-semialdehyde <=> L-Glutamate. L-Glutamate 5-semialdehyde + NADP+ + H2O <=> L-Glutamate + NADPH + H+ (R13148, EC 1.2.1.88). Catalysed by RHH-type transcriptional regulator, proline utilization regulon repressor / proline dehydrogenase / delta 1-pyrroline-5-carboxylate dehydrogenase: putA.

UDP-GlcA/GalA biosynthesis, UDP-Glc => UDP-GlcA => UDP-GalA (module M00999, complete in this genome)
Step 1: UDP-glucose <=> UDP-glucuronate. UDP-glucose + H2O + 2 NAD+ <=> UDP-glucuronate + 2 NADH + 2 H+ (R00286, EC 1.1.1.22). Catalysed by UDPglucose 6-dehydrogenase: ugd1 (HELO_2329), ugd2 (HELO_2573).
Step 2: UDP-glucuronate <=> UDP-D-galacturonate (R01385, EC 5.1.3.6). Catalysed by UDP-glucuronate 4-epimerase: HELO_1006.

UDP-Galf biosynthesis, UDP-Glc => UDP-Galf (module M01004, complete in this genome)
Step 1: UDP-glucose <=> UDP-alpha-D-galactose (R00291, EC 5.1.3.2). Catalysed by UDP-glucose 4-epimerase: galE2 (HELO_2398), galE1 (HELO_3593).
Step 2: UDP-alpha-D-galactose <=> UDP-alpha-D-galactofuranose (R00505, EC 5.4.99.9). Catalysed by UDP-galactopyranose mutase: rfbD (HELO_3596).

Reductive pentose phosphate cycle (Calvin cycle) (module M00165, partly present)
Step 1: CO2 + D-Ribulose 1,5-bisphosphate <=> 3-Phospho-D-glycerate. Reaction R00024. No gene is listed for this step.
Step 2: 3-Phospho-D-glycerate <=> 3-Phospho-D-glyceroyl phosphate. Reaction R01512 (pgk), as in step 7 of module M00001.
Step 3: 3-Phospho-D-glyceroyl phosphate <=> D-Glyceraldehyde 3-phosphate. Reaction R01061 (HELO_2214, gapA1), as in step 6 of module M00001.
Step 4: D-Glyceraldehyde 3-phosphate <=> Glycerone phosphate. Reaction R01015 (tpiA), as in step 5 of module M00001.
Step 5: D-Glyceraldehyde 3-phosphate + Glycerone phosphate <=> D-Fructose 1,6-bisphosphate. Reaction R01068 (fbaA, fbaB), as in step 4 of module M00001.
Step 6: D-Fructose 1,6-bisphosphate <=> D-Fructose 6-phosphate. Reaction R00762. No gene is listed for this step.
Step 7: D-Fructose 6-phosphate + D-Glyceraldehyde 3-phosphate <=> D-Erythrose 4-phosphate + D-Xylulose 5-phosphate. Reaction R01067 (tktA2, tktA3, tktA1, HELO_3973, HELO_3974), as in step 1 of module M00007.
Step 8: D-Erythrose 4-phosphate + Glycerone phosphate <=> Sedoheptulose 1,7-bisphosphate. Sedoheptulose 1,7-bisphosphate <=> Glycerone phosphate + D-Erythrose 4-phosphate (R01829, EC 4.1.2.13). Catalysed by fructose-bisphosphate aldolase, class II: fbaA; fructose-bisphosphate aldolase, class I: fbaB.
Step 9: From the product of step 7: D-Erythrose 4-phosphate + D-Fructose 6-phosphate <=> Sedoheptulose 7-phosphate + D-Glyceraldehyde 3-phosphate. Reaction R08575 (talA1, talA5, talA4, talA3, talA2), as in step 2 of module M00007.
Step 10: From the product of step 8: Sedoheptulose 1,7-bisphosphate <=> Sedoheptulose 7-phosphate. Reaction R01845. No gene is listed for this step.
Step 11: Sedoheptulose 7-phosphate + D-Glyceraldehyde 3-phosphate <=> D-Ribose 5-phosphate + D-Xylulose 5-phosphate. Reaction R01641 (tktA2, tktA3, tktA1, HELO_3973, HELO_3974), as in step 3 of module M00007.
Step 12: D-Ribose 5-phosphate <=> D-Ribulose 5-phosphate. Reaction R01056 (rpiA, rpiB), as in step 5 of module M00007.
Step 13: From the product of step 11: D-Xylulose 5-phosphate <=> D-Ribulose 5-phosphate. Reaction R01529 (rpe), as in step 4 of module M00007.
Step 14: D-Ribulose 5-phosphate <=> D-Ribulose 1,5-bisphosphate. ATP + D-Ribulose 5-phosphate <=> ADP + D-Ribulose 1,5-bisphosphate (R01523, EC 2.7.1.19). Catalysed by phosphoribulokinase: cbbP (HELO_3500).

Cobalamin biosynthesis, aerobic, uroporphyrinogen III => precorrin 2 => cobyrinate a,c-diamide (module M00925, partly present)
Step 1: Uroporphyrinogen III <=> Precorrin 2. 2 S-Adenosyl-L-methionine + Uroporphyrinogen III <=> 2 S-Adenosyl-L-homocysteine + Precorrin 2 (R03194, EC 2.1.1.107). Catalysed by uroporphyrin-III C-methyltransferase: sirA1 (HELO_2263), sirA2 (HELO_3230); uroporphyrin-III C-methyltransferase: hemX (HELO_4253).
Step 2: Precorrin 2 <=> Precorrin 3A. S-Adenosyl-L-methionine + Precorrin 2 <=> S-Adenosyl-L-homocysteine + Precorrin 3A + H+ (R03948, EC 2.1.1.130). Catalysed by precorrin-2/cobalt-factor-2 C20-methyltransferase: cobI (HELO_1835).
Step 3: Precorrin 3A <=> Precorrin 3B. Precorrin 3A + Oxygen + NADH + H+ <=> Precorrin 3B + NAD+ + H2O (R05217, EC 1.14.13.83). Catalysed by precorrin-3B synthase: cobG (HELO_1833).
Step 4: Precorrin 3B <=> Precorrin 4. S-Adenosyl-L-methionine + Precorrin 3B <=> S-Adenosyl-L-homocysteine + Precorrin 4 (R05180, EC 2.1.1.131). Catalysed by precorrin-3B C17-methyltransferase / cobalt-factor III methyltransferase: cobJ (HELO_1836).
Step 5: Precorrin 4 <=> Precorrin 5. S-Adenosyl-L-methionine + Precorrin 4 <=> S-Adenosyl-L-homocysteine + Precorrin 5 (R05181, EC 2.1.1.133). Catalysed by precorrin-4/cobalt-precorrin-4 C11-methyltransferase: cobM (HELO_1840).
Step 6: Precorrin 5 <=> Precorrin 6X. Precorrin 6X + Acetate + S-Adenosyl-L-homocysteine <=> Precorrin 5 + S-Adenosyl-L-methionine + H2O (R05219, EC 2.1.1.152). Catalysed by precorrin-6A synthase: cobF (HELO_1841).
Step 7: Precorrin 6X <=> Precorrin 6Y. Precorrin 6Y + NADP+ <=> Precorrin 6X + NADPH + H+ (R05150, EC 1.3.1.54). Catalysed by precorrin-6A/cobalt-precorrin-6A reductase: cobK (HELO_1837).
Step 8: Precorrin 6Y <=> Precorrin 8X. 2 S-Adenosyl-L-methionine + Precorrin 6Y <=> 2 S-Adenosyl-L-homocysteine + Precorrin 8X + CO2 (R05149, EC 2.1.1.132). Catalysed by precorrin-6B C5,15-methyltransferase / cobalt-precorrin-6B C5,C15-methyltransferase: cobL (HELO_1838).
Step 9: Precorrin 8X <=> Hydrogenobyrinate (R05177, EC 5.4.99.61). Catalysed by precorrin-8X/cobalt-precorrin-8 methylmutase: cobH (HELO_1834).
Step 10: Hydrogenobyrinate <=> Hydrogenobyrinate a,c diamide. Hydrogenobyrinate + 2 L-Glutamine + 2 ATP + 2 H2O <=> Hydrogenobyrinate a,c diamide + 2 Orthophosphate + 2 L-Glutamate + 2 ADP (R05224, EC 6.3.5.9). Catalysed by cobyrinic acid a,c-diamide synthase: cobB (HELO_1830).
Step 11: Hydrogenobyrinate a,c diamide <=> Cob(II)yrinate a,c diamide. Hydrogenobyrinate a,c diamide + Cobalt ion + ATP + H2O <=> Cob(II)yrinate a,c diamide + Orthophosphate + ADP + H+ (R05227, EC 6.6.1.2). Catalysed by cobaltochelatase CobN: cobN (HELO_1832).

Cobalamin biosynthesis, anaerobic, uroporphyrinogen III => sirohydrochlorin => cobyrinate a,c-diamide (module M00924, partly present)
Step 1: Uroporphyrinogen III <=> Precorrin 2. Reaction R03194 (sirA1, sirA2, hemX), as in step 1 of module M00925.
Step 2: Precorrin 2 <=> Sirohydrochlorin. Reaction R03947. No gene is listed for this step.
Step 3: Sirohydrochlorin <=> Cobalt-sirohydrochlorin. Sirohydrochlorin + Cobalt ion <=> Cobalt-sirohydrochlorin + 2 H+ (R05807, EC 4.99.1.3). Catalysed by sirohydrochlorin cobaltochelatase: HELO_1273.
Step 4: Cobalt-sirohydrochlorin <=> Cobalt-factor III. Cobalt-sirohydrochlorin + S-Adenosyl-L-methionine <=> Cobalt-factor III + S-Adenosyl-L-homocysteine (R05808, EC 2.1.1.151). Catalysed by precorrin-2/cobalt-factor-2 C20-methyltransferase: cobI.
Step 5: Cobalt-factor III <=> Cobalt-precorrin 4. S-Adenosyl-L-methionine + Cobalt-factor III + Reduced acceptor <=> S-Adenosyl-L-homocysteine + Cobalt-precorrin 4 + Acceptor (R11580, EC 2.1.1.272). Catalysed by precorrin-3B C17-methyltransferase / cobalt-factor III methyltransferase: cobJ.
Step 6: Cobalt-precorrin 4 <=> Cobalt-precorrin 5A. Cobalt-precorrin 4 + S-Adenosyl-L-methionine <=> Cobalt-precorrin 5A + S-Adenosyl-L-homocysteine (R05810, EC 2.1.1.271). Catalysed by precorrin-4/cobalt-precorrin-4 C11-methyltransferase: cobM.
Step 7: Cobalt-precorrin 5A <=> Cobalt-precorrin 5B. Cobalt-precorrin 5A + H2O <=> Cobalt-precorrin 5B + Acetaldehyde (R07772, EC 3.7.1.12). Catalysed by cobalt-precorrin 5A hydrolase: HELO_1839.
Step 8: Cobalt-precorrin 5B <=> Cobalt-precorrin 6. Reaction R07773. No gene is listed for this step.
Step 9: Cobalt-precorrin 6 <=> Cobalt-dihydro-precorrin 6. Cobalt-precorrin 6 + NADH + H+ <=> Cobalt-dihydro-precorrin 6 + NAD+ (R05812, EC 1.3.1.106). Catalysed by precorrin-6A/cobalt-precorrin-6A reductase: cobK.
Step 10: Cobalt-dihydro-precorrin 6 <=> Cobalt-precorrin 7. Cobalt-dihydro-precorrin 6 + S-Adenosyl-L-methionine <=> Cobalt-precorrin 7 + S-Adenosyl-L-homocysteine + CO2 (R07774, EC 2.1.1.196). Catalysed by precorrin-6B C5,15-methyltransferase / cobalt-precorrin-6B C5,C15-methyltransferase: cobL.
Step 11: Cobalt-precorrin 7 <=> Cobalt-precorrin 8. Cobalt-precorrin 7 + S-Adenosyl-L-methionine <=> Cobalt-precorrin 8 + S-Adenosyl-L-homocysteine (R07775, EC 2.1.1.289). Catalysed by precorrin-6B C5,15-methyltransferase / cobalt-precorrin-6B C5,C15-methyltransferase: cobL.
Step 12: Cobalt-precorrin 8 <=> Cobyrinate (R05814, EC 5.4.99.60). Catalysed by precorrin-8X/cobalt-precorrin-8 methylmutase: cobH.
Step 13: Cobyrinate <=> Cob(II)yrinate a,c diamide. Cobyrinate + 2 L-Glutamine + 2 ATP + 2 H2O <=> Cob(II)yrinate a,c diamide + 2 L-Glutamate + 2 ADP + 2 Orthophosphate (R05815, EC 6.3.5.11). Catalysed by cobyrinic acid a,c-diamide synthase: cobB.

Pentose phosphate pathway (Pentose phosphate cycle) (module M00004, partly present)
Step 1: beta-D-Glucose 6-phosphate <=> D-Glucono-1,5-lactone 6-phosphate. Reaction R02736 (zwf), as in step 1 of module M00008. Alternatively: beta-D-Glucose 6-phosphate + NAD+ <=> D-Glucono-1,5-lactone 6-phosphate + NADH + H+ (R10907, EC 1.1.1.363). Catalysed by glucose-6-phosphate 1-dehydrogenase: zwf.
Step 2: D-Glucono-1,5-lactone 6-phosphate <=> 6-Phospho-D-gluconate. Reaction R02035 (pgl), as in step 2 of module M00008.
Step 3: 6-Phospho-D-gluconate <=> D-Ribulose 5-phosphate. Reaction R01528 or R10221. No gene is listed for this step.
Step 4: D-Ribulose 5-phosphate <=> D-Xylulose 5-phosphate. Reaction R01529 (rpe), as in step 4 of module M00007.
Step 5: From the product of step 3: D-Ribulose 5-phosphate <=> D-Ribose 5-phosphate. Reaction R01056 (rpiA, rpiB), as in step 5 of module M00007.
Step 6: D-Ribose 5-phosphate + D-Xylulose 5-phosphate <=> Sedoheptulose 7-phosphate + D-Glyceraldehyde 3-phosphate. Reaction R01641 (tktA2, tktA3, tktA1, HELO_3973, HELO_3974), as in step 3 of module M00007.
Step 7: Sedoheptulose 7-phosphate + D-Glyceraldehyde 3-phosphate <=> D-Erythrose 4-phosphate + D-Fructose 6-phosphate. Reaction R08575 (talA1, talA5, talA4, talA3, talA2), as in step 2 of module M00007.
Step 8: D-Erythrose 4-phosphate + D-Xylulose 5-phosphate <=> D-Fructose 6-phosphate + D-Glyceraldehyde 3-phosphate. Reaction R01067 (tktA2, tktA3, tktA1, HELO_3973, HELO_3974), as in step 1 of module M00007.
Step 9: D-Fructose 6-phosphate <=> alpha-D-Glucose 6-phosphate. Reaction R13199 (pgi2, pgi1), as in step 2 of module M00001.
Step 10: alpha-D-Glucose 6-phosphate <=> beta-D-Glucose 6-phosphate (R02739, EC 5.1.3.15, 5.3.1.9). Catalysed by glucose-6-phosphate 1-epimerase: HELO_3630; glucose-6-phosphate isomerase: pgi2, pgi1.

Reductive citrate cycle (Arnon-Buchanan cycle) (module M00173, partly present)
Step 1: Acetyl-CoA <=> Pyruvate. Reaction R01196 or R10866. No gene is listed for this step.
Step 2: Pyruvate <=> Phosphoenolpyruvate. ATP + Pyruvate + H2O <=> AMP + Phosphoenolpyruvate + Orthophosphate (R00199, EC 2.7.9.2). Catalysed by pyruvate, water dikinase: ppsA (HELO_2433).
Step 3: Phosphoenolpyruvate <=> Oxaloacetate. Orthophosphate + Oxaloacetate <=> H2O + Phosphoenolpyruvate + CO2 (R00345, EC 4.1.1.31). Catalysed by phosphoenolpyruvate carboxylase: ppc (HELO_3010).
- Alternative to steps 2-3: Pyruvate <=> Oxaloacetate. ATP + Pyruvate + HCO3- <=> ADP + Orthophosphate + Oxaloacetate (R00344, EC 6.4.1.1). Catalysed by pyruvate carboxylase subunit A: HELO_2206.
Step 4: Oxaloacetate <=> (S)-Malate. Reaction R00342 (mdh), as in step 10 of module M00009.
Step 5: (S)-Malate <=> Fumarate. Reaction R01082 (fumA, fumC), as in step 9 of module M00009.
Step 6: Fumarate <=> Succinate. Reaction R02164 (sdhA, sdhB, sdhC, sdhD), as in step 8 of module M00009.
Step 7: Succinate <=> Succinyl-CoA. Reaction R00405 (sucD, sucC), as in step 7 of module M00009.
Step 8: Succinyl-CoA <=> 2-Oxoglutarate. Reaction R01197. No gene is listed for this step.
Step 9: 2-Oxoglutarate <=> Isocitrate. Reaction R00267 (icd, HELO_3252), as in step 3 of module M00009.
Step 10: Isocitrate <=> cis-Aconitate. Reaction R01900 (acnA, acnB), as in step 2 of module M00009.
Step 11: cis-Aconitate <=> Citrate. Reaction R01325 (acnA, acnB), as in step 2 of module M00009.
Step 12: Citrate <=> (3S)-Citryl-CoA. Reaction R01322. No gene is listed for this step.
Step 13: (3S)-Citryl-CoA <=> Oxaloacetate + Acetyl-CoA. Reaction R00354. No gene is listed for this step.

KDO2-lipid A biosynthesis, Raetz pathway, LpxL-LpxM type (module M00060, partly present)
Step 1: UDP-N-acetyl-alpha-D-glucosamine <=> UDP-3-O-(3-hydroxytetradecanoyl)-N-acetylglucosamine. (3R)-3-Hydroxytetradecanoyl-[acyl-carrier protein] + UDP-N-acetyl-alpha-D-glucosamine <=> Acyl-carrier protein + UDP-3-O-(3-hydroxytetradecanoyl)-N-acetylglucosamine (R04567, EC 2.3.1.129). Catalysed by UDP-N-acetylglucosamine acyltransferase: lpxA (HELO_3792).
Step 2: UDP-3-O-(3-hydroxytetradecanoyl)-N-acetylglucosamine <=> UDP-3-O-(3-hydroxytetradecanoyl)-D-glucosamine. UDP-3-O-(3-hydroxytetradecanoyl)-N-acetylglucosamine + H2O <=> UDP-3-O-(3-hydroxytetradecanoyl)-D-glucosamine + Acetate (R04587, EC 3.5.1.108). Catalysed by UDP-3-O-[3-hydroxymyristoyl] N-acetylglucosamine deacetylase: lpxC (HELO_1968).
Step 3: UDP-3-O-(3-hydroxytetradecanoyl)-D-glucosamine <=> UDP-2,3-bis(3-hydroxytetradecanoyl)glucosamine. UDP-3-O-(3-hydroxytetradecanoyl)-D-glucosamine + (3R)-3-Hydroxytetradecanoyl-[acyl-carrier protein] <=> UDP-2,3-bis(3-hydroxytetradecanoyl)glucosamine + Acyl-carrier protein (R04550, EC 2.3.1.191). Catalysed by UDP-3-O-[3-hydroxymyristoyl] glucosamine N-acyltransferase: lpxD (HELO_3794).
Step 4: UDP-2,3-bis(3-hydroxytetradecanoyl)glucosamine <=> Lipid X. UDP-2,3-bis(3-hydroxytetradecanoyl)glucosamine + H2O <=> UMP + Lipid X (R04549, EC 3.6.1.54). Catalysed by UDP-2,3-diacylglucosamine hydrolase: lpxH (HELO_2354).
Step 5: UDP-2,3-bis(3-hydroxytetradecanoyl)glucosamine + Lipid X <=> Lipid A disaccharide. UDP-2,3-bis(3-hydroxytetradecanoyl)glucosamine + Lipid X <=> UDP + Lipid A disaccharide (R04606, EC 2.4.1.182). Catalysed by lipid-A-disaccharide synthase: lpxB (HELO_3791).
Step 6: Lipid A disaccharide <=> 2,3,2'3'-Tetrakis(3-hydroxytetradecanoyl)-D-glucosaminyl-1,6-beta-D-glucosamine 1,4'-bisphosphate. ATP + Lipid A disaccharide <=> ADP + 2,3,2'3'-Tetrakis(3-hydroxytetradecanoyl)-D-glucosaminyl-1,6-beta-D-glucosamine 1,4'-bisphosphate (R04657, EC 2.7.1.130). Catalysed by tetraacyldisaccharide 4'-kinase: lpxK (HELO_1981).
Step 7: 2,3,2'3'-Tetrakis(3-hydroxytetradecanoyl)-D-glucosaminyl-1,6-beta-D-glucosamine 1,4'-bisphosphate <=> 3-Deoxy-D-manno-octulosonyl-lipid IV(A). 2,3,2'3'-Tetrakis(3-hydroxytetradecanoyl)-D-glucosaminyl-1,6-beta-D-glucosamine 1,4'-bisphosphate + CMP-3-deoxy-D-manno-octulosonate <=> 3-Deoxy-D-manno-octulosonyl-lipid IV(A) + CMP (R04658, EC 2.4.99.12). Catalysed by 3-deoxy-D-manno-octulosonic-acid transferase: waaA (HELO_1019).
Step 8: 3-Deoxy-D-manno-octulosonyl-lipid IV(A) <=> KDO2-lipid IVA. 3-Deoxy-D-manno-octulosonyl-lipid IV(A) + CMP-3-deoxy-D-manno-octulosonate <=> KDO2-lipid IVA + CMP (R05074, EC 2.4.99.13). Catalysed by 3-deoxy-D-manno-octulosonic-acid transferase: waaA.
Step 9: KDO2-lipid IVA <=> Lauroyl-KDO2-lipid IV(A). Dodecanoyl-[acyl-carrier protein] + KDO2-lipid IVA <=> Lauroyl-KDO2-lipid IV(A) + Acyl-carrier protein (R05146, EC 2.3.1.241). Catalysed by Kdo2-lipid IVA lauroyltransferase/acyltransferase: HELO_3144, lpxP (HELO_3608).
Step 10: Lauroyl-KDO2-lipid IV(A) <=> KDO2-lipid A. Reaction R05075. No gene is listed for this step.

Methionine biosynthesis, aspartate => homoserine => methionine (module M00017, partly present)
Step 1: L-Aspartate <=> 4-Phospho-L-aspartate. Reaction R00480 (lysC), as in step 1 of module M00016.
Step 2: 4-Phospho-L-aspartate <=> L-Aspartate 4-semialdehyde. Reaction R02291 (asd), as in step 2 of module M00016.
Step 3: L-Aspartate 4-semialdehyde <=> L-Homoserine. Reaction R01773 (hom), as in step 3 of module M00018. Alternatively: Reaction R01775 (hom), as in step 3 of module M00018.
Step 4: L-Homoserine <=> O-Succinyl-L-homoserine. Succinyl-CoA + L-Homoserine <=> CoA + O-Succinyl-L-homoserine (R01777, EC 2.3.1.46). Catalysed by homoserine O-acetyltransferase/O-succinyltransferase: metX (HELO_4117).
Step 5: O-Succinyl-L-homoserine <=> L-Cystathionine. Reaction R03260. No gene is listed for this step.
Step 6: From the product of step 3: L-Homoserine <=> O-Phospho-L-homoserine. Reaction R01771 (thrB), as in step 4 of module M00018.
Step 7: O-Phospho-L-homoserine <=> L-Cystathionine. Reaction R13363. No gene is listed for this step.
Step 8: L-Cystathionine <=> L-Homocysteine. L-Cystathionine + H2O <=> L-Homocysteine + Ammonia + Pyruvate (R01286, EC 4.4.1.13). Catalysed by cysteine-S-conjugate beta-lyase: patB (HELO_1353).
Step 9: L-Homocysteine <=> L-Methionine. 5-Methyltetrahydrofolate + L-Homocysteine <=> Tetrahydrofolate + L-Methionine (R00946, EC 2.1.1.13). Catalysed by 5-methyltetrahydrofolate--homocysteine methyltransferase: metH (HELO_2605). Alternatively: 5-Methyltetrahydropteroyltri-L-glutamate + L-Homocysteine <=> Tetrahydropteroyltri-L-glutamate + L-Methionine (R04405, EC 2.1.1.14). Catalysed by 5-methyltetrahydropteroyltriglutamate--homocysteine methyltransferase: metE (HELO_3885).

Riboflavin biosynthesis, plants and bacteria, GTP => riboflavin/FMN/FAD (module M00125, partly present)
Step 1: GTP <=> 2,5-Diamino-6-(5-phospho-D-ribosylamino)pyrimidin-4(3H)-one. GTP + 4 H2O <=> Formate + 2,5-Diamino-6-(5-phospho-D-ribosylamino)pyrimidin-4(3H)-one + 2 Orthophosphate (R00425, EC 3.5.4.25). Catalysed by GTP cyclohydrolase II: ribA (HELO_1088); 3,4-dihydroxy 2-butanone 4-phosphate synthase / GTP cyclohydrolase II: ribB (HELO_3590).
Step 2: 2,5-Diamino-6-(5-phospho-D-ribosylamino)pyrimidin-4(3H)-one <=> 5-Amino-6-(5'-phosphoribosylamino)uracil. 2,5-Diamino-6-(5-phospho-D-ribosylamino)pyrimidin-4(3H)-one + H2O <=> 5-Amino-6-(5'-phosphoribosylamino)uracil + Ammonia (R03459, EC 3.5.4.26). Catalysed by diaminohydroxyphosphoribosylaminopyrimidine deaminase / 5-amino-6-(5-phosphoribosylamino)uracil reductase: ribD (HELO_3591).
Step 3: 5-Amino-6-(5'-phosphoribosylamino)uracil <=> 5-Amino-6-(5'-phospho-D-ribitylamino)uracil. 5-Amino-6-(5'-phospho-D-ribitylamino)uracil + NADP+ <=> 5-Amino-6-(5'-phosphoribosylamino)uracil + NADPH + H+ (R03458, EC 1.1.1.193). Catalysed by diaminohydroxyphosphoribosylaminopyrimidine deaminase / 5-amino-6-(5-phosphoribosylamino)uracil reductase: ribD.
Step 4: 5-Amino-6-(5'-phospho-D-ribitylamino)uracil <=> 5-Amino-6-(1-D-ribitylamino)uracil. Reaction R07280. No gene is listed for this step.
Step 5: New starting compound: D-Ribulose 5-phosphate <=> L-3,4-Dihydroxybutan-2-one 4-phosphate. D-Ribulose 5-phosphate <=> L-3,4-Dihydroxybutan-2-one 4-phosphate + Formate (R07281, EC 4.1.99.12). Catalysed by 3,4-dihydroxy 2-butanone 4-phosphate synthase / GTP cyclohydrolase II: ribB.
Step 6: 5-Amino-6-(1-D-ribitylamino)uracil + L-3,4-Dihydroxybutan-2-one 4-phosphate <=> 6,7-Dimethyl-8-(D-ribityl)lumazine. 5-Amino-6-(1-D-ribitylamino)uracil + L-3,4-Dihydroxybutan-2-one 4-phosphate <=> 6,7-Dimethyl-8-(D-ribityl)lumazine + 2 H2O + Orthophosphate (R04457, EC 2.5.1.78). Catalysed by 6,7-dimethyl-8-ribityllumazine synthase: ribH2 (HELO_1195), ribH1 (HELO_3589).
Step 7: 6,7-Dimethyl-8-(D-ribityl)lumazine <=> Riboflavin. 2 6,7-Dimethyl-8-(D-ribityl)lumazine <=> Riboflavin + 5-Amino-6-(1-D-ribitylamino)uracil (R00066, EC 2.5.1.9). Catalysed by riboflavin synthase: ribC (HELO_2996).
Step 8: Riboflavin <=> FMN. ATP + Riboflavin <=> ADP + FMN (R00549, EC 2.7.1.26). Catalysed by riboflavin kinase / FMN adenylyltransferase: ribF (HELO_1316).
Step 9: FMN <=> FAD. ATP + FMN <=> Diphosphate + FAD (R00161, EC 2.7.7.2). Catalysed by riboflavin kinase / FMN adenylyltransferase: ribF.

C5 isoprenoid biosynthesis, non-mevalonate pathway (module M00096, partly present)
Step 1: D-Glyceraldehyde 3-phosphate + Pyruvate <=> 1-Deoxy-D-xylulose 5-phosphate. Pyruvate + D-Glyceraldehyde 3-phosphate <=> 1-Deoxy-D-xylulose 5-phosphate + CO2 (R05636, EC 2.2.1.7). Catalysed by 1-deoxy-D-xylulose-5-phosphate synthase: dxs (HELO_1084).
Step 2: 1-Deoxy-D-xylulose 5-phosphate <=> 2-C-Methyl-D-erythritol 4-phosphate. 2-C-Methyl-D-erythritol 4-phosphate + NADP+ <=> 1-Deoxy-D-xylulose 5-phosphate + NADPH + H+ (R05688, EC 1.1.1.267). Catalysed by 1-deoxy-D-xylulose-5-phosphate reductoisomerase: dxr (HELO_3798).
Step 3: 2-C-Methyl-D-erythritol 4-phosphate <=> 4-(Cytidine 5'-diphospho)-2-C-methyl-D-erythritol. 2-C-Methyl-D-erythritol 4-phosphate + CTP <=> 4-(Cytidine 5'-diphospho)-2-C-methyl-D-erythritol + Diphosphate (R05633, EC 2.7.7.60). Catalysed by 2-C-methyl-D-erythritol 4-phosphate cytidylyltransferase: ispD (HELO_3617).
Step 4: 4-(Cytidine 5'-diphospho)-2-C-methyl-D-erythritol <=> 2-Phospho-4-(cytidine 5'-diphospho)-2-C-methyl-D-erythritol. 4-(Cytidine 5'-diphospho)-2-C-methyl-D-erythritol + ATP <=> 2-Phospho-4-(cytidine 5'-diphospho)-2-C-methyl-D-erythritol + ADP (R05634, EC 2.7.1.148). Catalysed by 4-diphosphocytidyl-2-C-methyl-D-erythritol kinase: ispE (HELO_1878).
Step 5: 2-Phospho-4-(cytidine 5'-diphospho)-2-C-methyl-D-erythritol <=> 2-C-Methyl-D-erythritol 2,4-cyclodiphosphate. 2-Phospho-4-(cytidine 5'-diphospho)-2-C-methyl-D-erythritol <=> 2-C-Methyl-D-erythritol 2,4-cyclodiphosphate + CMP (R05637, EC 4.6.1.12). Catalysed by 2-C-methyl-D-erythritol 2,4-cyclodiphosphate synthase: ispF (HELO_3616).
Step 6: 2-C-Methyl-D-erythritol 2,4-cyclodiphosphate <=> 1-Hydroxy-2-methyl-2-butenyl 4-diphosphate. 2-C-Methyl-D-erythritol 2,4-cyclodiphosphate + 2 Reduced ferredoxin <=> 1-Hydroxy-2-methyl-2-butenyl 4-diphosphate + H2O + 2 Oxidized ferredoxin (R08689, EC 1.17.7.1). Catalysed by (E)-4-hydroxy-3-methylbut-2-enyl-diphosphate synthase: ispG (HELO_1387). Alternatively: 1-Hydroxy-2-methyl-2-butenyl 4-diphosphate + H2O + Oxidized flavodoxin <=> 2-C-Methyl-D-erythritol 2,4-cyclodiphosphate + Reduced flavodoxin (R10859, EC 1.17.7.3). Catalysed by (E)-4-hydroxy-3-methylbut-2-enyl-diphosphate synthase: ispG.
Step 7: 1-Hydroxy-2-methyl-2-butenyl 4-diphosphate <=> Isopentenyl diphosphate. 1-Hydroxy-2-methyl-2-butenyl 4-diphosphate + 2 Reduced ferredoxin + 2 H+ <=> Isopentenyl diphosphate + 2 Oxidized ferredoxin + H2O (R05884, EC 1.17.7.4). Catalysed by 4-hydroxy-3-methylbut-2-en-1-yl diphosphate reductase: ispH (HELO_1320).
Step 8: Isopentenyl diphosphate <=> Dimethylallyl diphosphate. Reaction R01123. No gene is listed for this step.

Pimeloyl-ACP biosynthesis, BioC-BioH pathway, malonyl-ACP => pimeloyl-ACP (module M00572, partly present)
Step 1: Malonyl-[acyl-carrier protein] <=> Malonyl-[acp] methyl ester. S-Adenosyl-L-methionine + Malonyl-[acyl-carrier protein] <=> S-Adenosyl-L-homocysteine + Malonyl-[acp] methyl ester (R09543, EC 2.1.1.197). Catalysed by malonyl-CoA O-methyltransferase: bioC (HELO_2167).
Step 2: Malonyl-[acp] methyl ester <=> 3-Ketoglutaryl-[acp] methyl ester. Malonyl-[acp] methyl ester + Malonyl-[acyl-carrier protein] <=> 3-Ketoglutaryl-[acp] methyl ester + CO2 + Acyl-carrier protein (R10115, EC 2.3.1.179, 2.3.1.41). Catalysed by 3-oxoacyl-[acyl-carrier-protein] synthase I: fabB; 3-oxoacyl-[acyl-carrier-protein] synthase II: fabF.
Step 3: 3-Ketoglutaryl-[acp] methyl ester <=> 3-Hydroxyglutaryl-[acp] methyl ester. 3-Ketoglutaryl-[acp] methyl ester + NADPH + H+ <=> 3-Hydroxyglutaryl-[acp] methyl ester + NADP+ (R10116, EC 1.1.1.100). Catalysed by 3-oxoacyl-[acyl-carrier protein] reductase: fabG, bcdA, HELO_2872, HELO_2903.
Step 4: 3-Hydroxyglutaryl-[acp] methyl ester <=> Enoylglutaryl-[acp] methyl ester. 3-Hydroxyglutaryl-[acp] methyl ester <=> Enoylglutaryl-[acp] methyl ester + H2O (R10117, EC 4.2.1.59). Catalysed by 3-hydroxyacyl-[acyl-carrier-protein] dehydratase: fabZ.
Step 5: Enoylglutaryl-[acp] methyl ester <=> Glutaryl-[acp] methyl ester. Reaction R10118. No gene is listed for this step.
Step 6: Glutaryl-[acp] methyl ester <=> 3-Ketopimeloyl-[acp] methyl ester. Glutaryl-[acp] methyl ester + Malonyl-[acyl-carrier protein] <=> 3-Ketopimeloyl-[acp] methyl ester + CO2 + Acyl-carrier protein (R10119, EC 2.3.1.179, 2.3.1.41). Catalysed by 3-oxoacyl-[acyl-carrier-protein] synthase I: fabB; 3-oxoacyl-[acyl-carrier-protein] synthase II: fabF.
Step 7: 3-Ketopimeloyl-[acp] methyl ester <=> 3-Hydroxypimeloyl-[acp] methyl ester. 3-Ketopimeloyl-[acp] methyl ester + NADPH + H+ <=> 3-Hydroxypimeloyl-[acp] methyl ester + NADP+ (R10120, EC 1.1.1.100). Catalysed by 3-oxoacyl-[acyl-carrier protein] reductase: fabG, bcdA, HELO_2872, HELO_2903.
Step 8: 3-Hydroxypimeloyl-[acp] methyl ester <=> Enoylpimeloyl-[acp] methyl ester. 3-Hydroxypimeloyl-[acp] methyl ester <=> Enoylpimeloyl-[acp] methyl ester + H2O (R10121, EC 4.2.1.59). Catalysed by 3-hydroxyacyl-[acyl-carrier-protein] dehydratase: fabZ.
Step 9: Enoylpimeloyl-[acp] methyl ester <=> Pimeloyl-[acyl-carrier protein] methyl ester. Reaction R10122. No gene is listed for this step.
Step 10: Pimeloyl-[acyl-carrier protein] methyl ester <=> Pimeloyl-[acyl-carrier protein]. Pimeloyl-[acyl-carrier protein] methyl ester + H2O <=> Pimeloyl-[acyl-carrier protein] + Methanol (R09725, EC 3.1.1.85). Catalysed by pimeloyl-[acyl-carrier protein] methyl ester esterase: bioH (HELO_2168).

Lysine degradation, bacteria, L-lysine => glutarate => succinate/acetyl-CoA (module M00957, partly present)
Step 1: L-Lysine <=> 5-Aminopentanamide. Reaction R00449. No gene is listed for this step.
Step 2: 5-Aminopentanamide <=> 5-Aminopentanoate. Reaction R02273. No gene is listed for this step.
Step 3: 5-Aminopentanoate <=> 5-Oxopentanoate. 5-Aminopentanoate + 2-Oxoglutarate <=> 5-Oxopentanoate + L-Glutamate (R02274, EC 2.6.1.48). Catalysed by 4-aminobutyrate aminotransferase / (S)-3-amino-2-methylpropionate transaminase / 5-aminovalerate transaminase: gabT1 (HELO_3082).
Step 4: 5-Oxopentanoate <=> Glutarate. 5-Oxopentanoate + NAD+ + H2O <=> Glutarate + NADH + H+ (R02401, EC 1.2.1.20). Catalysed by succinate-semialdehyde dehydrogenase / glutarate-semialdehyde dehydrogenase: gabD2 (HELO_2175), gabD1 (HELO_3081).
Step 5: Glutarate + 2-Oxoglutarate <=> (S)-2-Hydroxyglutarate + Succinate. Reaction R12216. No gene is listed for this step.
Step 6: (S)-2-Hydroxyglutarate <=> 2-Oxoglutarate. (S)-2-Hydroxyglutarate + Quinone <=> 2-Oxoglutarate + Hydroquinone (R12217, EC 1.1.5.13). Catalysed by (S)-2-hydroxyglutarate dehydrogenase: lhgO (HELO_1526).
Step 7: From the product of step 4: Glutarate <=> Glutaryl-CoA. Glutarate + Succinyl-CoA <=> Glutaryl-CoA + Succinate (R13035, EC 2.8.3.-). Catalysed by glutaryl-CoA transferase: HELO_2427.
Step 8: Glutaryl-CoA <=> Crotonoyl-CoA. Glutaryl-CoA + Electron-transferring flavoprotein <=> Crotonoyl-CoA + Reduced electron-transferring flavoprotein + CO2 (R02488, EC 1.3.8.6). Catalysed by glutaryl-CoA dehydrogenase: gcdH (HELO_2426).
Step 9: Crotonoyl-CoA <=> (S)-3-Hydroxybutanoyl-CoA. Reaction R03026 (crt, fadB), as in step 26 of module M00087.
Step 10: (S)-3-Hydroxybutanoyl-CoA <=> Acetoacetyl-CoA. Reaction R01975 (fadB), as in step 27 of module M00087.
Step 11: Acetoacetyl-CoA <=> Acetyl-CoA. Reaction R00238 (thlA, HELO_3947, phbA, fadA), as in step 28 of module M00087.

Lysine degradation, bacteria, L-lysine => D-lysine => succinate (module M00960, partly present)
Step 1: L-Lysine <=> D-Lysine (R00460, EC 5.1.1.10). Catalysed by amino-acid racemase: ygeA (HELO_3136).
Step 2: D-Lysine <=> 6-Amino-2-oxohexanoate (R13034). Catalysed by D-lysine oxidase: HELO_2337.
Step 3: 6-Amino-2-oxohexanoate <=> Delta1-Piperideine-2-carboxylate. 6-Amino-2-oxohexanoate <=> Delta1-Piperideine-2-carboxylate + H2O (R04175). Non-enzymatic.
Step 4: Delta1-Piperideine-2-carboxylate <=> L-Pipecolate. L-Pipecolate + NADP+ <=> Delta1-Piperideine-2-carboxylate + NADPH + H+ (R02203, EC 1.5.1.21). Catalysed by delta1-piperideine-2-carboxylate reductase: lhpD (HELO_3404).
Step 5: L-Pipecolate <=> (S)-2,3,4,5-Tetrahydropyridine-2-carboxylate. (S)-2,3,4,5-Tetrahydropyridine-2-carboxylate <=> L-Pipecolate (R08414). Catalysed by L-pipecolate oxidase: HELO_4315.
Step 6: (S)-2,3,4,5-Tetrahydropyridine-2-carboxylate <=> L-2-Aminoadipate 6-semialdehyde. Reaction R02317. No gene is listed for this step.
Step 7: L-2-Aminoadipate 6-semialdehyde <=> L-2-Aminoadipate (R13037). Catalysed by L-aminoadipate-semialdehyde dehydrogenase: HELO_4312.
Step 8: L-2-Aminoadipate <=> 2-Oxoadipate. L-2-Aminoadipate + 2-Oxoglutarate <=> 2-Oxoadipate + L-Glutamate (R01939, EC 2.6.1.39). Catalysed by 2-aminoadipate transaminase: gabT2 (HELO_4309).
Step 9: 2-Oxoadipate <=> (R)-2-Hydroxyglutarate. 2-Oxoadipate + Oxygen <=> (R)-2-Hydroxyglutarate + CO2 (R13011, EC 1.13.11.93). Catalysed by 2-oxoadipate dioxygenase/decarboxylase: HELO_4308.
Step 10: (R)-2-Hydroxyglutarate <=> 2-Oxoglutarate (R13036, EC 1.1.-.-). Catalysed by (R)-2-hydroxyglutarate dehydrogenase: ydiJ (HELO_4218).
Step 11: 2-Oxoglutarate <=> Succinate. Reaction R12216. No gene is listed for this step.

Thiamine biosynthesis, prokaryotes, AIR (+ DXP/glycine) => TMP/TPP (module M00895, partly present)
Step 1: Sulfur-carrier protein <=> Adenylyl-[sulfur-carrier protein]. Reaction R07459. No gene is listed for this step.
Step 2: Adenylyl-[sulfur-carrier protein] <=> Thiocarboxy-[sulfur-carrier protein]. [Enzyme]-S-sulfanylcysteine + Adenylyl-[sulfur-carrier protein] + Reduced acceptor <=> AMP + Thiocarboxy-[sulfur-carrier protein] + [Enzyme]-cysteine + Acceptor (R07461, EC 2.8.1.4). Catalysed by tRNA uracil 4-sulfurtransferase: thiI (HELO_2727).
Step 3: New starting compound: Glycine <=> Iminoglycine. Glycine + Oxygen <=> Iminoglycine + Hydrogen peroxide (R07463, EC 1.4.3.19). Catalysed by glycine oxidase: thiO (HELO_1326).
Step 4: 1-Deoxy-D-xylulose 5-phosphate + Iminoglycine + Thiocarboxy-[sulfur-carrier protein] <=> 2-[(2R,5Z)-2-Carboxy-4-methylthiazol-5(2H)-ylidene]ethyl phosphate. 1-Deoxy-D-xylulose 5-phosphate + Iminoglycine + Thiocarboxy-[sulfur-carrier protein] <=> 2-[(2R,5Z)-2-Carboxy-4-methylthiazol-5(2H)-ylidene]ethyl phosphate + Sulfur-carrier protein + 2 H2O (R10247, EC 2.8.1.10). Catalysed by thiazole synthase: thiG (HELO_4284).
Step 5: 2-[(2R,5Z)-2-Carboxy-4-methylthiazol-5(2H)-ylidene]ethyl phosphate <=> 2-(2-Carboxy-4-methylthiazol-5-yl)ethyl phosphate. Reaction R09977. No gene is listed for this step.
Step 6: New starting compound: Aminoimidazole ribotide <=> 4-Amino-2-methyl-5-(phosphooxymethyl)pyrimidine. Aminoimidazole ribotide + S-Adenosyl-L-methionine <=> 4-Amino-2-methyl-5-(phosphooxymethyl)pyrimidine + 5'-Deoxyadenosine + L-Methionine + Formate + CO (R03472, EC 4.1.99.17). Catalysed by phosphomethylpyrimidine synthase: thiC (HELO_3148).
Step 7: 4-Amino-2-methyl-5-(phosphooxymethyl)pyrimidine <=> 4-Amino-5-hydroxymethyl-2-methylpyrimidine diphosphate. Reaction R04509 (thiD, HELO_4463), as in step 3 of module M00899.
Step 8: 4-Amino-5-hydroxymethyl-2-methylpyrimidine diphosphate + 2-(2-Carboxy-4-methylthiazol-5-yl)ethyl phosphate <=> Thiamin monophosphate. 4-Amino-5-hydroxymethyl-2-methylpyrimidine diphosphate + 2-(2-Carboxy-4-methylthiazol-5-yl)ethyl phosphate <=> Thiamin monophosphate + Diphosphate + CO2 (R10712, EC 2.5.1.3). Catalysed by thiamine-phosphate pyrophosphorylase: thiE.
